MGYG000316747.gff (ParkinsonLab/ChickenGIT_modeling): iso-bile acids biosynthesis I
Organism: an organism or community that the file does not name
4 reactions and 2 genes.

1. 3beta-hydroxysteroid dehydrogenase, EC 1.1.1.391
   H+ + NADH + (5beta,7alpha,12alpha)-7,12-dihydroxy-3-oxocholan-24-oate <-> NAD + (3beta,5beta,7alpha,12alpha)-3,7,12-trihydroxycholan-24-oate  (cytosol)
   Genes: MGYG000316747_28_17714_16878 or MGYG000316747_3_54326_53493

2. 3beta-hydroxycholanate 3-dehydrogenase (NAD+) forming isoLCA, EC 1.1.1.391
   NAD + Isolithocholate <-> H+ + NADH + 3-Oxo-5beta-cholanate  (cytosol)
   Genes: MGYG000316747_28_17714_16878 or MGYG000316747_3_54326_53493

3. 3beta-hydroxycholanate 3-dehydrogenase (NAD+) forming isoDCA, EC 1.1.1.391
   NAD + 3beta,12alpha-dihydroxy-5beta-cholan-24-oate <-> H+ + NADH + (5beta,12alpha)-12-hydroxy-3-oxocholan-24-oate  (cytosol)
   Genes: MGYG000316747_28_17714_16878 or MGYG000316747_3_54326_53493

4. 3-beta hydroxysteroid dehydrogenase, NAD+ dependent, EC 1.1.1.391
   H+ [cytosol] + NADH [cytosol] + (5beta,7alpha,12alpha)-7,12-dihydroxy-3-oxocholan-24-oate [extracellular space] <-> NAD [cytosol] + (3beta,5beta,7alpha,12alpha)-3,7,12-trihydroxycholan-24-oate [extracellular space]
   Genes: MGYG000316747_28_17714_16878 or MGYG000316747_3_54326_53493

Genes: MGYG000316747_28_17714_16878, MGYG000316747_3_54326_53493